One subsystem of Model Exported from COBRA Toolbox (rangel10/tesis-repo), a genome-scale metabolic model of Saccharomyces cerevisiae S288C: 14 reactions and 6 genes.

1. 4 amino 5 hydroxymethyl 2 methylpyrimidine synthetase
   5-amino-1-(5-phospho-D-ribosyl)imidazole + 2 H+ -> 4-Amino-5-hydroxymethyl-2-methylpyrimidine + Glycolaldehyde + Phosphate  (cytoplasm)

2. Hydroxymethylpyrimidine kinase (ATP), EC 2.7.1.49
   4-Amino-5-hydroxymethyl-2-methylpyrimidine + ATP -> 4-Amino-2-methyl-5-phosphomethylpyrimidine + ADP + H+  (cytoplasm)
   Genes: THI20 [YOL055C] or THI21 [YPL258C] or THI22 [YPR121W]

3. Phosphomethylpyrimidine kinase, EC 2.7.4.7
   4-Amino-2-methyl-5-phosphomethylpyrimidine + ATP -> 2-Methyl-4-amino-5-hydroxymethylpyrimidine diphosphate + ADP  (cytoplasm)
   Genes: THI20 [YOL055C] or THI21 [YPL258C]

4. Thiamine-phosphate diphosphorylase, EC 2.5.1.3
   2-Methyl-4-amino-5-hydroxymethylpyrimidine diphosphate + 4-Methyl-5-(2-phosphoethyl)-thiazole + H+ -> Diphosphate + Thiamin monophosphate  (cytoplasm)
   Genes: THI6 [YPL214C]

5. Thiamin phosphatase, EC 3.1.3.2
   H2O + Thiamin monophosphate -> Phosphate + Thiamin  (cytoplasm)

6. Thiamine diphosphokinase, EC 2.7.6.2
   ATP + Thiamin -> AMP + H+ + Thiamine diphosphate  (cytoplasm)
   Genes: THI80 [YOR143C]

7. Thiamine diphosphate kinase, EC 2.7.4.15, 2.7.6.2
   ATP + Thiamine diphosphate -> ADP + Thiamin triphosphate  (cytoplasm)
   Genes: THI80 [YOR143C]

8. Thiamine-phosphate kinase, EC 2.7.4.16
   ATP + Thiamin monophosphate <-> ADP + Thiamine diphosphate  (cytoplasm)

9. Thiaminase, EC 3.5.99.2
   H2O + Thiamin -> 4-Amino-5-hydroxymethyl-2-methylpyrimidine + 4-Methyl-5-(2-hydroxyethyl)-thiazole + H+  (cytoplasm)

10. Hydroxyethylthiazole kinase, EC 2.7.1.50
   4-Methyl-5-(2-hydroxyethyl)-thiazole + ATP -> 4-Methyl-5-(2-phosphoethyl)-thiazole + ADP + H+  (cytoplasm)
   Genes: THI6 [YPL214C]

11. Thiamin diphosphatase  extracellular, EC 3.1.3.2
   2 H2O + Thiamine diphosphate -> H+ + 2 Phosphate + Thiamin  (extracellular space)
   Genes: PHO3 [YBR092C]

12. Thiamin phosphatase  extracellular, EC 3.1.3.2
   H2O + Thiamin monophosphate -> Phosphate + Thiamin  (extracellular space)
   Genes: PHO3 [YBR092C]

13. Thiazole phosphate synthesis  xylulose 5 phosphate   yeast specific
   O Acetyl L homoserine + L-Cysteine + Glycine + H+ + D-Xylulose 5-phosphate -> 4-Aminobutanoate + 4-Methyl-5-(2-phosphoethyl)-thiazole + Acetate + CO2 + 3 H2O + Ammonium + Pyruvate  (cytoplasm)

14. Thiazole phosphate synthesis  ribose 5 phosphate   yeast specifc
   O Acetyl L homoserine + L-Cysteine + Glycine + H+ + Alpha-D-Ribose 5-phosphate -> 4-Aminobutanoate + 4-Methyl-5-(2-phosphoethyl)-thiazole + Acetate + CO2 + 3 H2O + Ammonium + Pyruvate  (cytoplasm)

Genes: THI6, THI20, THI21, THI22, PHO3, THI80

Subsystem: Thiamine Metabolism